One subsystem of EMBL GEMs Scardovia inopinata JCM 12537, a genome-scale metabolic model of Scardovia inopinata JCM 12537: 48 reactions and 34 genes.
The model file names no subsystems; reactions are grouped by the subsystem or pathway that their identifiers have in BiGG, VMH, KEGG or MetaCyc, so a group may be only a fragment of its pathway.

- (S)-Propane-1,2-diol [extracellular space] <-> (S)-Propane-1,2-diol [cytosol]. S-Propane-1,2-diol facilitated transport, no gene assigned.
- H2O + 2-Hydroxyhepta-2-4-dienedioate -> 2,4-Dihydroxyhept-2-enedioate in the cytosol. 2hh24dd hydratase, encoded by WP_006292529.1.
- 2,4-Dihydroxyhept-2-enedioate -> Pyruvate + Succinic semialdehyde in the cytosol. 2,4-dihydroxyhept-2-ene-1,7-dioic acid aldolase (EC 4.1.2.52), no gene assigned.
- D-Ribulose 5-phosphate <-> D-Arabinose 5-phosphate in the cytosol. Arabinose-5-phosphate isomerase (EC 5.3.1.13), no gene assigned.
- L-Arginine + H2O -> L-Citrulline + Ammonium in the cytosol. Arginine deiminase (EC 3.5.3.6), encoded by WP_006293690.1.
- Cytidine + H2O -> Cytosine + D-Ribose in the cytosol. Cytidine hydrolase (EC 3.2.2.8), encoded by WP_006292780.1 or WP_006293831.1.
- ATP + D-Ribose -> ADP + H+ + Alpha-D-Ribose 5-phosphate in the cytosol. Ribokinase (EC 2.7.1.15), encoded by WP_006293702.1.
- H2O + Alpha-D-Ribose 5-phosphate -> Phosphate + D-Ribose in the cytosol. Ribose 5-phosphate phosphatase, encoded by WP_006293314.1.
- ATP + Deoxyribose -> 2-Deoxy-D-ribose 5-phosphate + ADP + H+ in the cytosol. Deoxyribokinase (EC 2.7.1.15), no gene assigned.
- 2-Deoxy-D-ribose 5-phosphate -> Acetaldehyde + Glyceraldehyde 3-phosphate in the cytosol. Deoxyribose-phosphate aldolase (EC 4.1.2.4), no gene assigned.
- H2O + Sucrose 6-phosphate -> D-Fructose + D-Glucose 6-phosphate in the cytosol. Beta-fructofuranosidase (EC 3.2.1.26), encoded by WP_040590476.1.
- ATP + D-Fructose -> ADP + D-Fructose 6-phosphate + H+ in the cytosol. Hexokinase (D-fructose:ATP) (EC 2.7.1.4), encoded by WP_006293293.1.
- D-Fructose 6-phosphate + H2O -> D-Fructose + Phosphate in the cytosol. D-fructose 6-phosphate phosphatase, encoded by WP_006293314.1.
- D-Glucose <-> D-Fructose in the cytosol. Xylose isomerase (EC 5.3.1.5), encoded by WP_006293327.1.
- D-Mannose 6-phosphate <-> D-Fructose 6-phosphate in the cytosol. Mannose-6-phosphate isomerase (EC 5.3.1.8), encoded by WP_006292851.1 or WP_006293484.1.
- D-Glucose 1-phosphate <-> D-Glucose 6-phosphate in the cytosol. Phosphoglucomutase (EC 5.4.2.5), encoded by WP_006292565.1 or WP_006292749.1 or WP_040590462.1.
- Glycerol 3-phosphate + Nicotinamide adenine dinucleotide phosphate <-> Dihydroxyacetone phosphate + H+ + Nicotinamide adenine dinucleotide phosphate - reduced in the cytosol. Glycerol-3-phosphate dehydrogenase (NADP) (EC 1.1.1.94), no gene assigned.
- Glycerol 3-phosphate + H2O -> Glycerol + Phosphate in the cytosol. Glycerol-3-phosphatase (EC 3.1.3.21), encoded by WP_006293314.1.
- Glycerol + Nicotinamide adenine dinucleotide -> Dihydroxyacetone + H+ + Nicotinamide adenine dinucleotide - reduced in the cytosol. Glycerol dehydrogenase (EC 1.1.1.6), encoded by WP_006292531.1.
- H2O + Melibiose -> D-Galactose + D-Glucose in the cytosol. A-galactosidase (melibiose) (EC 3.2.1.22), encoded by WP_006292485.1 or WP_006293589.1.
- ATP + D-Galactose <-> ADP + Alpha-D-Galactose 1-phosphate + H+ in the cytosol. Galactokinase (EC 2.7.1.6), encoded by WP_006293747.1.
- Alpha-D-Galactose 1-phosphate + UDPglucose <-> D-Glucose 1-phosphate + UDPgalactose in the cytosol. UDPglucose--hexose-1-phosphate uridylyltransferase (EC 2.7.7.12), encoded by WP_006293746.1.
- UDPglucose <-> UDPgalactose in the cytosol. UDPglucose 4-epimerase (EC 5.1.3.2), encoded by WP_040590503.1.
- (3S)-3-Hydroxyadipyl-CoA + Nicotinamide adenine dinucleotide <-> H+ + Nicotinamide adenine dinucleotide - reduced + 3-Oxoadipyl-CoA in the cytosol. 3-hydroxyadipyl-CoA dehydrogenase (NAD+) (EC 1.1.1.35), encoded by WP_006293813.1.
- H2O + Lactose -> D-Galactose + D-Glucose in the cytosol. B-galactosidase (EC 3.2.1.23), encoded by WP_006293592.1 or WP_006293666.1.
- Trehalose <-> Maltose in the cytosol. Maltose trehalose isomerase (EC 5.4.99.16), no gene assigned.
- Maltose + Maltotriose -> D-Glucose + Maltotetraose in the cytosol. Amylomaltase (maltotriose) (EC 2.4.1.25), encoded by WP_006292619.1.
- Maltose + Maltotetraose -> D-Glucose + Maltopentaose in the cytosol. Amylomaltase (maltotetraose) (EC 2.4.1.25), encoded by WP_006292619.1.
- Maltose + Maltopentaose -> D-Glucose + Maltohexaose in the cytosol. Amylomaltase (maltopentaose) (EC 2.4.1.25), encoded by WP_006292619.1.
- Maltose + Maltohexaose -> D-Glucose + Maltoheptaose in the cytosol. Amylomaltase (maltohexaose) (EC 2.4.1.25), encoded by WP_006292619.1.
- H2O + Maltoheptaose -> D-Glucose + Maltohexaose in the cytosol. Maltodextrin glucosidase (maltoheptaose) (EC 3.2.1.20), encoded by WP_006292490.1 or WP_006293589.1.
- H2O + Maltohexaose -> D-Glucose + Maltopentaose in the cytosol. Maltodextrin glucosidase (maltohexaose) (EC 3.2.1.20), encoded by WP_006292490.1 or WP_006293589.1.
- H2O + Maltopentaose -> D-Glucose + Maltotetraose in the cytosol. Maltodextrin glucosidase (maltopentaose) (EC 3.2.1.74), encoded by WP_006292490.1 or WP_006293589.1.
- H2O + Maltotetraose -> D-Glucose + Maltotriose in the cytosol. Maltodextrin glucosidase (maltotetraose), encoded by WP_006292490.1 or WP_006293589.1.
- H2O + Maltotriose -> D-Glucose + Maltose in the cytosol. Maltodextrin glucosidase (maltotriose) (EC 3.2.1.20), encoded by WP_006292490.1 or WP_006293589.1.
- 2-Oxobutanoate + Coenzyme A -> Formate + Propanoyl-CoA in the cytosol. 2-Oxobutanoate formate lyase (EC 2.3.1.54), encoded by WP_006293192.1 or (WP_006293192.1 and WP_081442815.1).
- Phosphate + Propanoyl-CoA -> Coenzyme A + Propanoyl phosphate in the cytosol. Phosphate acetyltransferase (EC 2.3.1.8), encoded by WP_006293009.1.
- ADP + Propanoyl phosphate <-> ATP + Propionate (n-C3:0) in the cytosol. Propionate kinase (EC 2.7.2.15), encoded by WP_040590554.1.
- ATP + Coenzyme A + Propionate (n-C3:0) -> ADP + Phosphate + Propanoyl-CoA in the cytosol. Acetate-CoA ligase (ADP-forming) (EC 6.2.1.13), no gene assigned.
- 2-Phosphoglycolate + H2O -> Glycolate + Phosphate in the cytosol. Phosphoglycolate phosphatase (EC 3.1.3.18), encoded by WP_006293072.1 or WP_081442801.1.
- D-Mannose 1-phosphate <-> D-Mannose 6-phosphate in the cytosol. Phosphomannomutase (EC 5.4.2.8), encoded by WP_006292749.1.
- H2O + D-Mannose 6-phosphate -> D-Mannose + Phosphate in the cytosol. Mannose 6-phosphate phosphatase, encoded by WP_006293314.1 or WP_006293816.1.
- ATP + D-Mannose -> ADP + H+ + D-Mannose 6-phosphate in the cytosol. Hexokinase (D-mannose:ATP) (EC 2.7.1.7), no gene assigned.
- H2O + Sucrose -> D-Fructose + D-Glucose in the cytosol. Sucrose hydrolyzing enzyme (EC 3.2.1.48), encoded by WP_006292490.1 or WP_040590476.1.
- H2O + Alpha,alpha'-Trehalose 6-phosphate -> D-Glucose 6-phosphate + D-Glucose in the cytosol. Trehalose-6-phosphate hydrolase (EC 3.2.1.93), encoded by WP_006292399.1 or WP_006292490.1 or WP_006292578.1.
- H2O + Uridine -> D-Ribose + Uracil in the cytosol. Uridine hydrolase (EC 3.2.2.3), encoded by WP_006292780.1 or WP_006293831.1.
- D-Xylose <-> D-Xylulose in the cytosol. Xylose isomerase (EC 5.3.1.5), encoded by WP_006293327.1.
- ATP + D-Xylulose -> ADP + H+ + D-Xylulose 5-phosphate in the cytosol. Xylulokinase (EC 2.7.1.17), no gene assigned.

Subsystem: Alternate Carbon Metabolism